iYALi4_balanced (jdtibochab/sensitivityAnalysis): One carbon pool by folate
Organism: Yarrowia lipolytica CLIB122
14 reactions and 10 genes.

reaction | equation | compartment | EC | gene rule | PMID
5,10-methylenetetrahydrofolate reductase (NADPH) | 2 H+ + Nicotinamide adenine dinucleotide phosphate - reduced + 5,10-Methylenetetrahydrofolate -> Nicotinamide adenine dinucleotide phosphate + 5-Methyltetrahydrofolate | cytosol | - | YALI0B14465g or YALI0B00572g | -
5-formethyltetrahydrofolate cyclo-ligase | ATP + 5-Formyltetrahydrofolate -> Phosphate + ADP + 5,10-Methenyltetrahydrofolate | cytosol | - | YALI0D01309g | -
methenyltetrahydrofolate cyclohydrolase | H2O + 5,10-Methenyltetrahydrofolate <-> H+ + 10-Formyltetrahydrofolate | cytosol | - | YALI0E01056g or YALI0F30745g | -
methylenetetrahydrofolate dehydrogenase (NADP) | Nicotinamide adenine dinucleotide phosphate + 5,10-Methylenetetrahydrofolate <-> Nicotinamide adenine dinucleotide phosphate - reduced + 5,10-Methenyltetrahydrofolate | cytosol | - | YALI0E01056g or YALI0F30745g | -
empty | H2O + 5,10-Methenyltetrahydrofolate + N1-(5-Phospho-D-ribosyl)glycinamide -> 2 H+ + N2-Formyl-N1-(5-phospho-D-ribosyl)glycinamide + 5,6,7,8-Tetrahydrofolate | cytosol | - | YALI0D03069g | -
formate-tetrahydrofolate ligase | Formate + ATP + 5,6,7,8-Tetrahydrofolate -> Phosphate + ADP + 10-Formyltetrahydrofolate | cytosol | - | YALI0E01056g or YALI0F30745g | -
methylenetetrahydrofolate dehydrogenase (NAD) | Nicotinamide adenine dinucleotide + 5,10-Methylenetetrahydrofolate -> Nicotinamide adenine dinucleotide - reduced + 5,10-Methenyltetrahydrofolate | cytosol | - | YALI0B12078g | -
methylenetetrahydrofolate dehydrogenase (NADP) | 5,10-Methylenetetrahydrofolate + Nicotinamide adenine dinucleotide phosphate <-> Nicotinamide adenine dinucleotide phosphate - reduced + 5,10-Methenyltetrahydrofolate | mitochondrion | - | YALI0E01056g or YALI0F30745g | -
methenyltetrahydrifikate cyclohydrolase | H2O + 5,10-Methenyltetrahydrofolate <-> H+ + 10-Formyltetrahydrofolate | mitochondrion | - | YALI0E01056g or YALI0F30745g | -
methionyl-tRNA formyltransferase | 10-Formyltetrahydrofolate + L-Methionyl-tRNA (Met) -> H+ + 5,6,7,8-Tetrahydrofolate + N-Formylmethionyl-tRNA | mitochondrion | - | YALI0F06820g | -
formate-tetrahydrofolate ligase | ATP + 5,6,7,8-Tetrahydrofolate + Formate -> Phosphate + ADP + 10-Formyltetrahydrofolate | mitochondrion | - | YALI0E01056g or YALI0F30745g | -
tetrahydrofolate aminomethyltransferase | H2O + 5,10-Methenyltetrahydrofolate -> H+ + 5-Formyltetrahydrofolate | mitochondrion | - | YALI0F02849g | -
dihydrofolate:NADP+ oxidoreductase | H+ + Nicotinamide adenine dinucleotide phosphate - reduced + 7,8-Dihydrofolate -> Nicotinamide adenine dinucleotide phosphate + 5,6,7,8-Tetrahydrofolate | cytosol | - | YALI0C12771g | -
dihydrofolate:NADP+ oxidoreductase | H+ + Nicotinamide adenine dinucleotide phosphate - reduced + 7,8-Dihydrofolate -> 5,6,7,8-Tetrahydrofolate + Nicotinamide adenine dinucleotide phosphate | mitochondrion | - | YALI0C12771g | -

Genes: YALI0B14465g, YALI0B00572g, YALI0D01309g, YALI0E01056g, YALI0F30745g, YALI0F06820g, YALI0B12078g, YALI0F02849g, YALI0D03069g, YALI0C12771g